Path2Models BMID000000141840: Isoquinoline alkaloid biosynthesis
Organism: Thermofilum pendens (strain Hrk 5)
2 reactions and 4 genes.
The model assigns no subsystems; reactions are grouped by the KEGG pathway of their KEGG reaction, so a group may be only a fragment of its pathway. Arrows are two-way because the pipeline did not curate directions.

reaction | equation | compartment | EC | gene rule | PMID
MNXR32524_i: L-tyrosine:2-oxoglutarate aminotransferase | 2-oxoglutarate + L-tyrosine zwitterion <=> 3-(4-hydroxyphenyl)pyruvate + L-glutamate | intracellular | 2.6.1.1, 2.6.1.5, 2.6.1.57, 2.6.1.9 | TPEN_RS00410 or TPEN_RS01270 or TPEN_RS07255 or TPEN_RS08495 | -
MNXR14134_i: L-Tyrosine:oxygen oxidoreductase (deaminating) | H(+) + H2O + dioxygen + L-tyrosine zwitterion <=> H(+) + NH4(+) + 3-(4-hydroxyphenyl)pyruvate + hydrogen peroxide | intracellular | 1.4.3.2 | TPEN_RS00410 or TPEN_RS01270 or TPEN_RS07255 or TPEN_RS08495 | -

Genes: TPEN_RS00410, TPEN_RS01270, TPEN_RS07255, TPEN_RS08495